One subsystem of EMBL GEMs Parabacteroides distasonis ATCC 8503, a genome-scale metabolic model of Parabacteroides distasonis ATCC 8503: 97 reactions and 84 genes.
The model file names no subsystems; reactions are grouped by the subsystem or pathway that their identifiers have in BiGG, VMH, KEGG or MetaCyc, so a group may be only a fragment of its pathway.

- Chorismate + L-Glutamine → 4-amino-4-deoxychorismate + L-Glutamate in the cytosol. 4-amino-4-deoxychorismate synthase (EC 2.6.1.85), encoded by WP_008772464.1 and WP_011966338.1.
- 4-amino-4-deoxychorismate → 4-Aminobenzoate + H+ + Pyruvate in the cytosol. 4-aminobenzoate synthase (EC 4.1.3.38), encoded by WP_009017484.1 or WP_009018288.1.
- 4-Aminobenzoate + 6-hydroxymethyl-dihydropterin pyrophosphate → Dihydropteroate + Diphosphate in the cytosol. Dihydropteroate synthase (EC 2.5.1.15), no gene assigned.
- ATP + Dihydropteroate + L-Glutamate → ADP + 7,8-Dihydrofolate + H+ + Phosphate in the cytosol. Dihydrofolate synthase (EC 6.3.2.17), encoded by WP_011966159.1.
- 7,8-Dihydrofolate + H+ + Nicotinamide adenine dinucleotide phosphate - reduced ⇌ Nicotinamide adenine dinucleotide phosphate + 5,6,7,8-Tetrahydrofolate in the cytosol. Dihydrofolate reductase (EC 1.5.1.3), encoded by WP_005858889.1.
- Glyceraldehyde 3-phosphate + H+ + Pyruvate → CO2 + 1-deoxy-D-xylulose 5-phosphate in the cytosol. 1-deoxy-D-xylulose 5-phosphate synthase (EC 2.2.1.7), encoded by WP_008780643.1.
- 1-deoxy-D-xylulose 5-phosphate + H+ + Nicotinamide adenine dinucleotide phosphate - reduced → 2-C-methyl-D-erythritol 4-phosphate + Nicotinamide adenine dinucleotide phosphate in the cytosol. 1-deoxy-D-xylulose reductoisomerase (EC 1.1.1.267), encoded by WP_008780931.1.
- 2-C-methyl-D-erythritol 4-phosphate + CTP + H+ → 4-(cytidine 5'-diphospho)-2-C-methyl-D-erythritol + Diphosphate in the cytosol. 2-C-methyl-D-erythritol 4-phosphate cytidylyltransferase (EC 2.7.7.60), encoded by WP_005860971.1 or WP_008779390.1 or WP_011966413.1 or WP_012056102.1.
- 4-(cytidine 5'-diphospho)-2-C-methyl-D-erythritol + ATP → 2-phospho-4-(cytidine 5'-diphospho)-2-C-methyl-D-erythritol + ADP + H+ in the cytosol. 4-(cytidine 5'-diphospho)-2-C-methyl-D-erythritol kinase (EC 2.7.1.148), encoded by WP_008779736.1.
- 2-phospho-4-(cytidine 5'-diphospho)-2-C-methyl-D-erythritol → 2-C-methyl-D-erythritol 2,4-cyclodiphosphate + CMP in the cytosol. 2-C-methyl-D-erythritol 2,4-cyclodiphosphate synthase (EC 4.6.1.12), encoded by WP_005861223.1.
- 1-deoxy-D-xylulose 5-phosphate + Nicotinamide adenine dinucleotide + O-Phospho-4-hydroxy-L-threonine → CO2 + H+ + 2 H2O + Nicotinamide adenine dinucleotide - reduced + Pyridoxine 5'-phosphate + Phosphate in the cytosol. Pyridoxine 5'-phosphate synthase, encoded by WP_005861570.1 or (WP_005855864.1 and WP_005861570.1).
- O2 + Pyridoxine 5'-phosphate → Hydrogen peroxide + Pyridoxal 5'-phosphate in the cytosol. Pyridoxine 5'-phosphate oxidase (EC 1.4.3.5), encoded by WP_011966689.1.
- D-Alanine + Pyridoxal 5'-phosphate → Pyridoxamine 5'-phosphate + Pyruvate in the cytosol. D-alanine transaminase, encoded by glyA.
- H2O + Pyridoxamine 5'-phosphate → Phosphate + Pyridoxamine in the cytosol. Hypothetical enyme (EC 3.1.3.74), no gene assigned.
- ATP + Pyridoxamine → ADP + H+ + Pyridoxamine 5'-phosphate in the cytosol. Pyridoxamine kinase (EC 2.7.1.35), encoded by WP_005858177.1.
- H2O + O2 + Pyridoxamine 5'-phosphate → Hydrogen peroxide + Ammonium + Pyridoxal 5'-phosphate in the cytosol. Pyridoxamine 5'-phosphate oxidase (EC 1.4.3.5), encoded by WP_011966689.1.
- L-Alanine + Pyridoxal 5'-phosphate → Pyridoxamine 5'-phosphate + Pyruvate in the cytosol. Alanine transaminase, encoded by glyA.
- H2O + Pyridoxal 5'-phosphate → Phosphate + Pyridoxal in the cytosol. Pyridoxal 5-phosphate phosphatase (EC 3.1.3.74), encoded by WP_005856867.1 or WP_005856869.1.
- ATP + Pyridoxal → ADP + H+ + Pyridoxal 5'-phosphate in the cytosol. Pyridoxal kinase (EC 2.7.1.35), encoded by WP_005858177.1.
- H2O + Pyridoxine 5'-phosphate → Phosphate + Pyridoxine in the cytosol. Pyridoxine 5-phosphate phosphatase (EC 3.1.3.74), encoded by WP_005856867.1 or WP_005856869.1.
- ATP + Pyridoxine → ADP + H+ + Pyridoxine 5'-phosphate in the cytosol. Pyridoxine kinase (EC 2.7.1.35), encoded by WP_005858177.1.
- ATP + L-Cysteine + 1-deoxy-D-xylulose 5-phosphate + L-Tyrosine → 4-Methyl-5-(2-phosphoethyl)-thiazole + L-Alanine + AMP + CO2 + H+ + H2O + Diphosphate + 4-Hydroxy-benzyl alcohol in the cytosol. Thiazole phosphate synthesis, no gene assigned.
- 2-Methyl-4-amino-5-hydroxymethylpyrimidine diphosphate + 4-Methyl-5-(2-phosphoethyl)-thiazole + H+ → Diphosphate + Thiamin monophosphate in the cytosol. Thiamine-phosphate diphosphorylase (EC 2.5.1.3), encoded by WP_011966301.1 or WP_011966303.1.
- ATP + Thiamin monophosphate → ADP + Thiamine diphosphate in the cytosol. Thiamine-phosphate kinase (EC 2.7.4.16), encoded by thiL.
- L-Glutamate + 2-Oxo-3-hydroxy-4-phosphobutanoate ⇌ 2-Oxoglutarate + O-Phospho-4-hydroxy-L-threonine in the cytosol. O-Phospho-4-hydroxy-L-threonine:2-oxoglutarate aminotransferase (EC 2.6.1.52), encoded by serC.
- H2O + O-Phospho-4-hydroxy-L-threonine → 4-Hydroxy-L-threonine + Phosphate in the cytosol. 4-Hydroxy-L-threonine synthase (EC 4.2.3.1), encoded by WP_011965940.1.
- 4-Hydroxy-L-threonine + ATP → ADP + H+ + O-Phospho-4-hydroxy-L-threonine in the cytosol. 4-Hydroxy-L-threonine kinase (EC 2.7.1), no gene assigned.
- 5-amino-1-(5-phospho-D-ribosyl)imidazole + H2O → 4-Amino-2-methyl-5-phosphomethylpyrimidine + 2 Formate + 4 H+ in the cytosol. 4-amino-2-methyl-5-phosphomethylpyrimidine synthetase, encoded by WP_011966300.1.
- 4-Amino-2-methyl-5-phosphomethylpyrimidine + ATP → 2-Methyl-4-amino-5-hydroxymethylpyrimidine diphosphate + ADP in the cytosol. Phosphomethylpyrimidine kinase (EC 2.7.4.7), encoded by WP_005858177.1 or WP_011966303.1.
- 5-amino-1-(5-phospho-D-ribosyl)imidazole + H2O + Nicotinamide adenine dinucleotide → 4-Amino-2-methyl-5-phosphomethylpyrimidine + 2 Formate + 3 H+ + Nicotinamide adenine dinucleotide - reduced in the cytosol. 4-amino-2-methyl-5-phosphomethylpyrimidine synthetase, encoded by WP_011966300.1.
- L-Aspartate + H+ → Beta-Alanine + CO2 in the cytosol. Aspartate 1-decarboxylase (EC 4.1.1.15), encoded by panD.
- Beta-Alanine + ATP + (R)-Pantoate → AMP + H+ + (R)-Pantothenate + Diphosphate in the cytosol. Pantothenate synthase (EC 6.3.2.1), encoded by WP_005861622.1.
- ATP + (R)-Pantothenate → D-4'-Phosphopantothenate + ADP + H+ in the cytosol. Pantothenate kinase (EC 2.7.1.33), encoded by WP_005861554.1 or WP_005862771.1.
- D-4'-Phosphopantothenate + CTP + L-Cysteine → N-((R)-4-Phosphopantothenoyl)-L-cysteine + CMP + H+ + Diphosphate in the cytosol. Phosphopantothenate-cysteine ligase (EC 6.3.2.5), encoded by WP_085982050.1.
- N-((R)-4-Phosphopantothenoyl)-L-cysteine + H+ → CO2 + Pantetheine 4'-phosphate in the cytosol. Phosphopantothenoylcysteine decarboxylase (EC 4.1.1.36), encoded by WP_085982050.1.
- ATP + H+ + Pantetheine 4'-phosphate → Dephospho-CoA + Diphosphate in the cytosol. Pantetheine-phosphate adenylyltransferase (EC 2.7.7.3), encoded by coaD.
- ATP + Dephospho-CoA → ADP + Coenzyme A + H+ in the cytosol. Dephospho-CoA kinase (EC 2.7.1.24), encoded by WP_005854875.1.
- L-Aspartate + Ubiquinone-8 → H+ + Iminoaspartate + Ubiquinol-8 in the cytosol. L-aspartate oxidase, encoded by WP_005860322.1.
- Dihydroxyacetone phosphate + Iminoaspartate → 2 H2O + Phosphate + Quinolinate in the cytosol. Quinolinate synthase (EC 2.5.1.72), encoded by WP_008773192.1.
- 2 H+ + 5-Phospho-alpha-D-ribose 1-diphosphate + Quinolinate → CO2 + Nicotinate D-ribonucleotide + Diphosphate in the cytosol. Nicotinate-nucleotide diphosphorylase (carboxylating) (EC 2.4.2.19), encoded by WP_009018111.1.
- L-Aspartate + Menaquinone 8 → H+ + Iminoaspartate + Menaquinol 8 in the cytosol. L-aspartate oxidase, encoded by WP_005860322.1.
- L-Aspartate + Fumarate → H+ + Iminoaspartate + Succinate in the cytosol. L-aspartate oxidase (EC 1.5.99), encoded by WP_005860322.1.
- L-Aspartate + O2 → H+ + Hydrogen peroxide + Iminoaspartate in the cytosol. L-aspartate oxidase (EC 1.4.3.16), encoded by WP_005860322.1.
- Dethiobiotin + 2 Sulfur ⇌ Biotin + Hydrogen sulfide in the cytosol. Biotin synthase (EC 2.8.1.6), no gene assigned.
- S-Adenosyl-L-methionine + Dethiobiotin + Sulfur → Biotin + 5'-Deoxyadenosine + H+ + L-Methionine in the cytosol. Biotin synthase (EC 2.8.1.6), encoded by WP_011966629.1.
- 5'-Deoxyadenosine + H2O → 5'-deoxyribose + Adenine in the cytosol. 5'-deoxyadenosine nuclosidase, no gene assigned.
- D-Ribulose 5-phosphate → 3,4-dihydroxy-2-butanone 4-phosphate + Formate + H+ in the cytosol. 3,4-Dihydroxy-2-butanone-4-phosphate synthase (EC 4.1.99.12), encoded by FQN59_RS10410.
- 4-(1-D-Ribitylamino)-5-aminouracil + 3,4-dihydroxy-2-butanone 4-phosphate → 6,7-Dimethyl-8-(1-D-ribityl)lumazine + 2 H2O + Phosphate in the cytosol. Riboflavin synthase (EC 2.5.1.78), encoded by ribH or (FQN59_RS15365 and ribH).
- 2 6,7-Dimethyl-8-(1-D-ribityl)lumazine → 4-(1-D-Ribitylamino)-5-aminouracil + Riboflavin in the cytosol. Riboflavin synthase (EC 2.5.1.9), encoded by ribH or (FQN59_RS15365 and ribH).
- ATP + Riboflavin → ADP + FMN + H+ in the cytosol. Riboflavin kinase (EC 2.7.1.26), encoded by WP_005860214.1.
- ATP + FMN + H+ → Flavin adenine dinucleotide oxidized + Diphosphate in the cytosol. FMN adenylyltransferase (EC 2.7.7.2), encoded by WP_005860214.1.
- H+ + 1-hydroxy-2-methyl-2-(E)-butenyl 4-diphosphate + Nicotinamide adenine dinucleotide - reduced → Dimethylallyl diphosphate + H2O + Nicotinamide adenine dinucleotide in the cytosol. 1-hydroxy-2-methyl-2-(E)-butenyl 4-diphosphate reductase (dmpp) (EC 1.17.1.2), encoded by rpsA or WP_009276154.1.
- Dimethylallyl diphosphate + Isopentenyl diphosphate → Geranyl diphosphate + Diphosphate in the cytosol. Dimethylallyltranstransferase (EC 2.5.1.1), encoded by WP_008779351.1 or WP_009016525.1.
- Geranyl diphosphate + Isopentenyl diphosphate → Farnesyl diphosphate + Diphosphate in the cytosol. Geranyltranstransferase (EC 2.5.1.10), encoded by WP_008779351.1 or WP_009016525.1.
- Farnesyl diphosphate + 5 Isopentenyl diphosphate → All-trans-Octaprenyl diphosphate + 5 Diphosphate in the cytosol. Octaprenyl pyrophosphate synthase (EC 2.5.1.90), encoded by WP_009016525.1.
- 1,4-Dihydroxy-2-naphthoate + All-trans-Octaprenyl diphosphate → 2-Demethylmenaquinone 8 + CO2 + H+ + Diphosphate in the cytosol. 1,4-dihydroxy-2-naphthoate octaprenyltransferase, encoded by WP_008780291.1.
- 1,4-Dihydroxy-2-naphthoate + H+ + All-trans-Octaprenyl diphosphate → 2-Demethylmenaquinol 8 + CO2 + Diphosphate in the cytosol. 1,4-dihydroxy-2-naphthoate octaprenyltransferase (EC 2.5.1.74), encoded by WP_008780291.1.
- 2-Demethylmenaquinol 8 + S-Adenosyl-L-methionine → S-Adenosyl-L-homocysteine + H+ + Menaquinol 8 in the cytosol. S-adenosylmethione:2-demthylmenaquinole methyltransferase (menaquinone 8) (EC 2.1.1.163), encoded by WP_005864725.1.
- Farnesyl diphosphate + 8 Isopentenyl diphosphate → 8 Diphosphate + Undecaprenyl diphosphate in the cytosol. Undecaprenyl diphosphate synthase (EC 2.5.1, 2.5.1.31, 2.5.1.), encoded by uppS.
- Isopentenyl diphosphate ⇌ Dimethylallyl diphosphate in the cytosol. Isopentenyl-diphosphate D-isomerase (EC 5.3.3.2), encoded by WP_005866300.1.
- D-Erythrose 4-phosphate + H2O + Nicotinamide adenine dinucleotide ⇌ 4-Phospho-D-erythronate + 2 H+ + Nicotinamide adenine dinucleotide - reduced in the cytosol. Erythrose 4-phosphate dehydrogenase (EC 1.2.1.72), encoded by gap.
- 4-Phospho-D-erythronate + Nicotinamide adenine dinucleotide ⇌ H+ + Nicotinamide adenine dinucleotide - reduced + 2-Oxo-3-hydroxy-4-phosphobutanoate in the cytosol. Erythronate 4-phosphate (4per) dehydrogenase (EC 1.1.1.290), encoded by FQN59_RS17995 or WP_011967015.1.
- ATP + GDP → AMP + H+ + Guanosine 3',5'-bis(diphosphate) in the cytosol. GDP diphosphokinase (EC 2.7.6.5), encoded by WP_005861271.1.
- H2O + Guanosine 3',5'-bis(diphosphate) → GDP + Diphosphate in the cytosol. Guanosine-3',5'-bis(diphosphate) 3'-diphosphatase (EC 3.1.7.2), encoded by mazG or WP_005861271.1.
- Oxidized glutathione + H+ + Nicotinamide adenine dinucleotide phosphate - reduced ⇌ 2 Reduced glutathione + Nicotinamide adenine dinucleotide phosphate in the cytosol. Glutathione oxidoreductase (EC 1.8.1.7), encoded by WP_011966107.1.
- GTP + H2O → 2-Amino-4-hydroxy-6-(erythro-1,2,3-trihydroxypropyl)dihydropteridine triphosphate + Formate + H+ in the cytosol. GTP cyclohydrolase I (EC 3.5.4.16), encoded by WP_005858434.1 or WP_005860986.1.
- 2-Amino-4-hydroxy-6-(erythro-1,2,3-trihydroxypropyl)dihydropteridine triphosphate + H2O → Dihydroneopterin monophosphate + H+ + Diphosphate in the cytosol. Dihydroneopterin triphosphate pyrophosphatase (EC 3.6.1.67), encoded by WP_009017107.1.
- Dihydroneopterin monophosphate + H2O → Dihydroneopterin + Phosphate in the cytosol. Dihydroneopterin monophosphate dephosphorylase (EC 3.6.1.-), encoded by WP_009017107.1.
- Dihydroneopterin ⇌ 6-hydroxymethyl dihydropterin + Glycolaldehyde in the cytosol. Dihydroneopterin aldolase reversible (EC 4.1.2.25), encoded by folB or fsa.
- 6-hydroxymethyl dihydropterin + ATP → 6-hydroxymethyl-dihydropterin pyrophosphate + AMP + H+ in the cytosol. 6-hydroxymethyl-dihydropterin pyrophosphokinase (EC 2.7.6.3), encoded by folK.
- GTP + 3 H2O → 2,5-Diamino-6-(ribosylamino)-4-(3H)-pyrimidinone 5'-phosphate + Formate + 2 H+ + Diphosphate in the cytosol. GTP cyclohydrolase II (25drapp) (EC 3.5.4.25), encoded by FQN59_RS10410.
- 2,5-Diamino-6-(ribosylamino)-4-(3H)-pyrimidinone 5'-phosphate + H+ + H2O → 5-Amino-6-(5'-phosphoribosylamino)uracil + Ammonium in the cytosol. Diaminohydroxyphosphoribosylaminopryrimidine deaminase (25drapp) (EC 3.5.4.26), encoded by WP_012056136.1.
- 5-Amino-6-(5'-phosphoribosylamino)uracil + H+ + Nicotinamide adenine dinucleotide phosphate - reduced → 5-Amino-6-(5'-phosphoribitylamino)uracil + Nicotinamide adenine dinucleotide phosphate in the cytosol. 5-amino-6-(5-phosphoribosylamino)uracil reductase (EC 1.1.1.193), encoded by WP_012056136.1.
- 5-Amino-6-(5'-phosphoribitylamino)uracil + H2O → 4-(1-D-Ribitylamino)-5-aminouracil + Phosphate in the cytosol. Pyrimidine phosphatase (EC 3.1.3.-), no gene assigned.
- ATP + GTP → AMP + Guanosine 3'-diphosphate 5'-triphosphate + H+ in the cytosol. GTP diphosphokinase (EC 2.7.6.5), encoded by WP_005854485.1 or WP_005861271.1.
- Guanosine 3'-diphosphate 5'-triphosphate + H2O → GTP + Diphosphate in the cytosol. Guanosine 3'-diphosphate 5'-triphosphate 3'-diphosphatase (EC 3.1.7.2), encoded by mazG or WP_005861271.1.
- 4-Amino-5-hydroxymethyl-2-methylpyrimidine + ATP → 4-Amino-2-methyl-5-phosphomethylpyrimidine + ADP + H+ in the cytosol. Hydroxymethylpyrimidine kinase (ATP) (EC 2.7.1.49), encoded by WP_005858177.1 or WP_011966303.1.
- Chorismate ⇌ Isochorismate in the cytosol. Isochorismate synthase (EC 5.4.4.2), encoded by WP_005856865.1.
- H+ + 1-hydroxy-2-methyl-2-(E)-butenyl 4-diphosphate + Nicotinamide adenine dinucleotide - reduced → H2O + Isopentenyl diphosphate + Nicotinamide adenine dinucleotide in the cytosol. 1-hydroxy-2-methyl-2-(E)-butenyl 4-diphosphate reductase (ipdp) (EC 1.17.1.2), encoded by rpsA or WP_009276154.1.
- H+ + Octanoyl-ACP (n-C8:0ACP) → Acyl carrier protein + Octanoate (protein bound) in the cytosol. Lipoyl(octanoyl) transferase, encoded by WP_005855691.1.
- [4Fe-4S] iron-sulfur cluster + 2 S-Adenosyl-L-methionine + H+ + Nicotinamide adenine dinucleotide + Octanoate (protein bound) → [2Fe-2S] iron-sulfur cluster + 2 5'-Deoxyadenosine + 2 Fe2+ + Lipoate (protein bound) + 2 L-Methionine + Nicotinamide adenine dinucleotide - reduced in the cytosol. Lipoate synthase, encoded by WP_005854269.1.
- [2Fe-2S] iron-sulfur cluster + S-Adenosyl-L-methionine + Dethiobiotin → [2Fe-1S] desulfurated iron-sulfur cluster + Biotin + 5'-Deoxyadenosine + H+ + L-Methionine in the cytosol. Biotin synthase, encoded by WP_011966629.1.
- [2Fe-1S] desulfurated iron-sulfur cluster + ATP + H2O + SufBCD scaffold complex + SufSE with bound sulfur → ADP + 5 H+ + Phosphate + SufBCD with bound [2Fe-2S] cluster + SufSE sulfur acceptor complex in the cytosol. SUF [2Fe-2S] regeneration, encoded by WP_005859374.1 and sufC and sufB and WP_012056061.1 and WP_012056066.1.
- ATP + Flavin adenine dinucleotide reduced + 2 Fe2+ + H2O + SufBCD with bound [2Fe-2S] cluster + 2 SufSE with bound sulfur → ADP + Flavin adenine dinucleotide oxidized + 7 H+ + Phosphate + SufBCD with two bound [2Fe-2S] clusters + 2 SufSE sulfur acceptor complex in the cytosol. SUF [2Fe-2S] Synthesis II, no gene assigned.
- Flavin adenine dinucleotide reduced + 2 H+ + SufBCD with two bound [2Fe-2S] clusters → Flavin adenine dinucleotide oxidized + SufBCD with bound [4Fe-4S] cluster in the cytosol. SUF [4Fe-4S] Reduction, encoded by sufC and sufB and WP_012056061.1.
- 4 H+ + SufBCD with bound [4Fe-4S] cluster → [4Fe-4S] iron-sulfur cluster + SufBCD scaffold complex in the cytosol. SUF [4Fe-4S] Transfer, no gene assigned.
- L-Cysteine + SufSE sulfur acceptor complex → L-Alanine + SufSE with bound sulfur in the cytosol. SUF Cysteine desulfuration, encoded by WP_005859374.1 and WP_012056066.1.
- 3-Methyl-2-oxobutanoate + H2O + 5,10-Methylenetetrahydrofolate → 2-Dehydropantoate + 5,6,7,8-Tetrahydrofolate in the cytosol. 3-methyl-2-oxobutanoate hydroxymethyltransferase (EC 2.1.2.11), encoded by WP_005862774.1.
- 2-Dehydropantoate + H+ + Nicotinamide adenine dinucleotide phosphate - reduced → Nicotinamide adenine dinucleotide phosphate + (R)-Pantoate in the cytosol. 2-dehydropantoate 2-reductase (EC 1.1.1.169), encoded by WP_009017119.1.
- H2O + Nicotinamide adenine dinucleotide → AMP + 2 H+ + NMN in the cytosol. NAD diphosphatase (EC 3.6.1.9), encoded by ligA or WP_005859508.1.
- ATP + H+ + NMN → Nicotinamide adenine dinucleotide + Diphosphate in the cytosol. Nicotinamide-nucleotide adenylyltransferase (EC 2.7.7.18), encoded by WP_005861504.1.
- ATP + Nicotinamide adenine dinucleotide → ADP + H+ + Nicotinamide adenine dinucleotide phosphate in the cytosol. NAD kinase (EC 2.7.1.23), encoded by FQN59_RS18500.
- ATP + Deamino-NAD+ + Ammonium → AMP + H+ + Nicotinamide adenine dinucleotide + Diphosphate in the cytosol. NAD synthase (nh3) (EC 6.3.1.5), encoded by WP_011965965.1.
- ATP + H+ + Octanoate (n-C8:0) → AMP + Octanoate (protein bound) + Diphosphate in the cytosol. Octanoate non-lipoylated apo domain ligase, encoded by WP_011966123.1.
- 2-Succinyl-6-hydroxy-2,4-cyclohexadiene-1-carboxylate → H2O + O-Succinylbenzoate in the cytosol. O-succinylbenzoate-CoA synthase (EC 4.2.1.113), encoded by WP_011966322.1.
- ATP + Coenzyme A + O-Succinylbenzoate → AMP + Diphosphate + O-Succinylbenzoyl-CoA in the cytosol. O-succinylbenzoate-CoA ligase (EC 6.2.1.26), encoded by WP_011966067.1 or WP_011966323.1.
- O-Succinylbenzoyl-CoA → Coenzyme A + 1,4-Dihydroxy-2-naphthoate in the cytosol. Naphthoate synthase (EC 4.1.3.36), encoded by WP_005856861.1.

Genes: WP_011965940.1, WP_009017484.1, WP_009018288.1, WP_008772464.1, WP_011966338.1, glyA, WP_005864725.1, WP_011966300.1, WP_012056136.1, panD, WP_005860322.1, WP_011966629.1, WP_008779736.1, FQN59_RS10410, WP_005858889.1, WP_011966159.1, WP_008780291.1, folB, fsa, WP_008779351.1, WP_009016525.1, rpsA, WP_009276154.1, WP_009017107.1, WP_005854875.1, WP_009017119.1, WP_008780931.1, WP_008780643.1, gap, WP_005860214.1, WP_005861271.1, mazG, WP_011966107.1, WP_005858434.1, WP_005860986.1, WP_005854485.1, WP_005858177.1, WP_011966303.1, folK, WP_005856865.1, WP_005866300.1, WP_005855691.1, WP_005854269.1, WP_005861223.1, WP_005860971.1, WP_008779390.1, WP_011966413.1, WP_012056102.1, WP_005862774.1, ligA, WP_005859508.1, FQN59_RS18500, WP_011965965.1, WP_005861504.1, WP_009018111.1, WP_005856861.1, WP_011966123.1, serC, WP_005861622.1, WP_011966689.1, WP_005861570.1, WP_005855864.1, WP_005856867.1, WP_005856869.1, FQN59_RS17995, WP_011967015.1, WP_005861554.1, WP_005862771.1, WP_085982050.1, coaD, WP_008773192.1, ribH, FQN59_RS15365, WP_005859374.1, sufC, sufB, WP_012056061.1, WP_012056066.1, WP_011966067.1, WP_011966323.1, WP_011966322.1, thiL, WP_011966301.1, uppS

Subsystem: Cofactor and Prosthetic Group Biosynthesis